4-methylphenyl adenosylcobamide biosynthesis from adenosylcobinamide-GDP in an organism or community that the file does not name
Subsystem of GCA_036503815.1 (dienerlab/2026_strain_course), a genome-scale metabolic model of an organism or community that the file does not name. It holds 4 reactions and 2 genes.

1. alpha-ribazole 5-phosphate phosphatase, EC 3.1.3.73
   H2O + alpha-Ribazole 5'-phosphate => Phosphate + alpha-Ribazole  (cytosol)
   Genes: AP027764_1_3187

2. Adenosylcobalamin 5'-phosphate synthase, EC 2.7.8.26
   alpha-Ribazole + Adenosylcobinamide-GDP <=> H+ + GMP + Calomide  (cytosol)
   Genes: AP027764_1_1793

3. adenosylcobinamide-GDP ribazoletransferase, EC 2.7.8.26
   Adenosylcobinamide-GDP + N1-(5-Phospho-alpha-D-ribosyl)-5-hydroxybenzimidazole => H+ + GMP + Coalpha-[alpha-(5-hydroxybenzimidazolyl)]-Cobeta-adenosylcobamide 5'-phosphate  (cytosol)
   Genes: AP027764_1_1793

4. adenosylcobalamin/?-ribazole phosphatase, EC 3.1.3.73
   H2O + Coalpha-[alpha-(5-hydroxybenzimidazolyl)]-Cobeta-adenosylcobamide 5'-phosphate => Phosphate + Coalpha-[alpha-(5-hydroxybenzimidazolyl)]-Cobeta-adenosylcobamide  (cytosol)
   Genes: AP027764_1_3187

Genes: AP027764_1_3187, AP027764_1_1793